PheH2_transposed_filled_constrained (YahyaFarooqi/AntiGEM), a genome-scale metabolic model of Bacillus subtilis subsp. subtilis str. 168: subsystems with one or two reactions
The model file names no subsystems; reactions are grouped by the subsystem or pathway that their identifiers have in BiGG, VMH, KEGG or MetaCyc, so a group may be only a fragment of its pathway.

Ubiquinone and other terpenoid-quinone biosynthesis
- 2-Oxoglutarate + H+ + Isochorismate -> 2-Succinyl-6-hydroxy-2,4-cyclohexadiene-1-carboxylate + CO2 + Pyruvate in the cytosol. 2 succinyl 6 hydroxy 2 4 cyclohexadiene 1 carboxylate synthase (EC 4.1.1.71, 4.2.99.20, 2.5.1.64, 2.2.1.9, 4.1.3.-), encoded by menD.

Methane metabolism
- Formate + NAD+ -> CO2 + NADH in the cytosol. Formate dehydrogenase (EC 1.2.1.2), encoded by (fdhD and yjgC) or (fdhD and yrhE) or (fdhD and yoaE).

Fructose and mannose metabolism
- Dihydroxyacetone phosphate + D-Glyceraldehyde -> D-Fructose 1-phosphate in the cytosol. D Fructose 1 phosphate D glyceraldehyde 3 phosphate lyase (EC 4.1.2.13), encoded by fbaA or iolJ.

Carbohydrate Metabolism
- (S)-2-Acetolactate + H+ -> R Acetoin + CO2 in the cytosol. Acetolactate decarboxylase (EC 4.1.1.5), encoded by alsD.

Sulfur metabolism
- Adenosine 5'-phosphosulfate + Reduced thioredoxin -> AMP + 2 H+ + Sulfite + Oxidized thioredoxin in the cytosol. Adenosine 5'-phosphosulfate reductase; (EC 1.8.4.10), encoded by cysH.

Alternate Carbon, Butanediol Metabolism
- R Acetoin + CoA + NAD+ -> Acetaldehyde + Acetyl-CoA + H+ + NADH in the cytosol. Acetoin dehydrogenase, encoded by (acuA and acuB and acuC) or (acoA and acoB and acoC and acoL).

Coenzymes and prosthetic groups
- 1,4-Dihydroxy-2-naphthoate + All-trans-Heptaprenyl diphosphate + NAD+ -> 2 Demethylmenaquinone 7 + CO2 + NADH + Diphosphate in the cytosol. 1 4 dihydroxy 2 naphthoate octaprenyltransferase, encoded by menA.
- 2 Demethylmenaquinone 7 + S-Adenosyl-L-methionine + NADPH -> S-Adenosyl-L-homocysteine + Menaquinol 7 + NADP+ in the cytosol. S adenosylmethione2 demthylmenaquinone methyltransferase  menaquinone 7, encoded by menG.

Purine metabolism (De novo)
- 5-amino-1-(5-phospho-D-ribosyl)imidazole + ATP + CO2 + H2O -> 5-amino-1-(5-phospho-D-ribosyl)imidazole-4-carboxylate + ADP + 2 H+ + Phosphate in the cytosol. Phosphoribosylaminoimidazole carboxylase  ATP dependent, encoded by purE and purK.

Biomass and maintenance functions
- ATP + H2O -> ADP + H+ + Phosphate in the cytosol. ATP maintenance requirement (EC 3.6.1.5, 3.6.3.34, 3.6.3.20, 3.6.3.53, 3.6.3.8, 3.6.3.32, 3.6.4.12, 3.6.3.48, 3.6.3.40, 3.6.3.9, 3.6.3.23, 3.6.3.22, 3.6.3.54, 3.6.3.1, 3.6.1.8, 3.6.3.29, 3.6.3.17, 3.6.3.50, 3.6.3.39, 3.6.3.19, 3.6.3.4, 3.6.3.35, 3.6.3.16, 3.6.4.4, 3.6.3.37, 3.6.4.8, 3.6.3.31, 3.6.3.6, 3.6.4.5, 3.6.3.52, 3.6.3.2, 3.6.3.14, 3.6.3.51, 3.6.3.25, 3.6.3.38, 3.6.3.33, 3.6.3.43, 3.6.4.10, 3.6.4.13, 3.6.3.3, 3.6.3.10, 3.6.3.24, 3.6.3.44, 3.6.3.15, 3.6.3.5, 3.6.1.3, 3.6.1.15, 3.6.4.2, 3.6.4.3, 3.6.3.42, 3.6.3.11, 3.6.3.28, 3.6.3.30, 3.6.4.1, 3.6.4.11, 3.6.3.47, 3.6.4.6, 3.6.3.36, 3.6.3.21, 3.6.3.12, 3.6.3.18, 3.6.3.26, 3.6.3.27, 3.6.3.7, 3.6.4.9, 3.6.4.7, 3.6.3.46, 3.6.3.41, 3.6.3.49), no gene assigned.
- 0.000367 10-Formyltetrahydrofolate + 0.266902 L-Alanine + 0.00467 AMP + 0.193021 L-Arginine + 0.147987 L-Asparagine + 0.148014 L-Aspartate + 105.053 ATP + 0.003205 Calcium + 5e-06 Cardiolipin B subtilis + 0.000251 CDP + 0.001042 CMP + 0.038902 CTP + 0.05699 L-Cysteine + 0.00011 Diglucosyl 1 2 diacylglycerol + 0.022982 DATP + 0.01738 DCTP + 0.017398 DGTP + 0.022899 DTTP + 0.00345 Iron (Fe3+) + 0.00018 GDP + 0.260335 L-Glutamine + 0.260378 L-Glutamate + 0.408288 Glycine + 0.000503 GMP + 0.003624 Glycerol teichoic acid n45 unlinked unsubstituted + 0.002347 Glycerol teichoic acid n45 unlinked D ala substituted + 0.001819 Glycerol teichoic acid n45 unlinked glucose substituted + 0.062667 GTP + 105 H2O + 0.081739 L-Histidine + 0.269905 L-Isoleucine + 0.706312 Potassium + 0.346445 L-Leucine + 7e-06 Lipoteichoic acid n24 linked glucose substituted + 6e-06 Lipoteichoic acid n24 linked N acetyl D glucosamine + 1.8e-05 Lipoteichoic acid n24 linked D alanine substituted + 1.5e-05 Lipoteichoic acid n24 linked unsubstituted + 0.323093 L-Lysine + 2.2e-05 Lysylphophatidylglycerol + 8.6e-05 Monoglucosyl 1 2 diacylglycerol + 0.113326 L-Methionine + 0.101714 Magnesium + 0.000266 Menaquinol 7 + 0.016164 NAD+ + 0.000934 NADP+ + 0.000216 NADPH + 0.101817 Peptidoglycan subunit of Bacillus subtilis + 0.000176 Phosphatidylglycerol B subtils + 0.175939 L-Phenylalanine + 0.000918 Diphosphate + 0.160642 L-Proline + 0.00056 Phosphatidylethanolamine B subtilis + 0.216213 L-Serine + 6.6e-05 Triglucosyl 1 2 diacylglycerol + 0.003112 Minor teichoic acid acetylgalactosamine glucose phosphate n30 + 0.186317 L-Threonine + 0.054336 L-Tryptophan + 0.110824 L-Tyrosine + 0.041501 UTP + 0.306734 L-Valine -> 104.997 ADP + 105 H+ + 104.986 Phosphate in the cytosol. B subtilis biomass  demand, no gene assigned.

Glycerolipid metabolism
- Glycerol + NADP+ -> D-Glyceraldehyde + H+ + NADPH in the cytosol. Alcohol dehydrogenase  glycerol  NADP (EC 1.1.1.372, 1.1.1.72, 1.1.1.21, 1.1.1.2), encoded by akrN or iolS.

Oxidative Phosphorylation
- ADP [cytosol] + 4 H+ [extracellular space] + Phosphate [cytosol] -> ATP [cytosol] + H2O [cytosol] + 3 H+ [cytosol]. ATP synthase (four protons for one ATP) (EC 3.6.3.14), encoded by atpI and atpB and atpE and atpF and atpH and atpA and atpG and atpD and atpC.
- H+ + NADPH + Oxidized thioredoxin -> NADP+ + Reduced thioredoxin in the cytosol. Thioredoxin reductase (NADPH) (EC 1.8.1.9, 1.6.4.5), encoded by trxB or trxBB or ffoR.

Nucleotide Metabolism
- ATP + Ammonium + UTP -> ADP + CTP + 2 H+ + Phosphate in the cytosol. CTP synthase  NH3 (EC 6.3.4.2), encoded by pyrG.
- Ammonium + Thymine -> 5-Methylcytosine + H2O + H+ in the cytosol. 5-Methylcytosine aminohydrolase (EC 3.5.4.1), encoded by tadA.

ROS Detoxification
- 2 Hydrogen peroxide -> 2 H2O + O2 in the cytosol. Catalase (EC 1.11.1.21, 1.11.1.6), encoded by katA or katE or katX.

Cholesterol metabolism
- Farnesyl diphosphate + Isopentenyl diphosphate -> Geranylgeranyl diphosphate + Diphosphate in the cytosol. Farnesyltranstransferase (EC 2.5.1.29), no gene assigned.

Purine metabolism
- ATP + Deoxyguanosine -> ADP + DGMP + H+ in the cytosol. Deoxyguanosine kinase (EC 2.7.1.74, 2.7.1.145, 2.7.1.113), encoded by dgk.
- ATP + Deoxyadenosine -> ADP + DAMP + H+ in the cytosol. Deoxyadenosine kinase (EC 2.7.1.74, 2.7.1.145, 2.7.1.76), encoded by dck. Closed in the default model.

Terpenoid backbone biosynthesis
- Geranylgeranyl diphosphate + Isopentenyl diphosphate -> All trans Pentaprenyl diphosphate + Diphosphate in the cytosol. Geranylgeranyltranstransferase (EC 2.5.1.81), no gene assigned.
- Isopentenyl diphosphate + All trans Pentaprenyl diphosphate -> All trans Hexaprenyl diphosphate + Diphosphate in the cytosol. Trans pentaprenyltranstransferase (EC 2.5.1.-), no gene assigned.

Folate biosynthesis
- Dihydroneopterin -> 2 Amino 4 hydroxy 6 hydroxymethyl 7 8 dihydropteridine + Glycolaldehyde in the cytosol. Dihydroneopterin aldolase, encoded by folB.

Butanoate metabolism
- CO2 + H2O -> H+ + Bicarbonate in the cytosol. HCO3 equilibration reaction (EC 4.2.1.1), no gene assigned.

Teichoic acid biosynthesis
- CTP + Glycerol 3-phosphate + H+ -> CDPglycerol + Diphosphate in the cytosol. Glycerol-3-phosphate cytidylyltransferase (EC 2.7.7.39), encoded by tagD.
- All trans Hexaprenyl diphosphate + Isopentenyl diphosphate -> All-trans-Heptaprenyl diphosphate + Diphosphate in the cytosol. Trans-hexaprenyltranstransferase (EC 2.5.1.-), encoded by hepS and hepT.

Glycerophospholipid metabolism
- Dihydroxyacetone phosphate + H+ + NADH -> Glycerol 3-phosphate + NAD+ in the cytosol. Glycerol 3 phosphate dehydrogenase  NAD (EC 1.1.1.8, 1.1.1.94), encoded by gpsA.

Glutamate metabolism
- ATP + L-Glutamate + Ammonium -> ADP + L-Glutamine + H+ + Phosphate in the cytosol. Glutamine synthetase (EC 6.3.1.2), encoded by glnA.

Glyoxylate and dicarboxylate metabolism
- Glycolate + O2 -> Glyoxylate + Hydrogen peroxide in the cytosol. Glycolate oxidase (EC 1.1.3.15), encoded by glcD.
- Glyoxylate + H2O + NAD+ -> 2 H+ + NADH + Oxalate in the cytosol. Glyoxylate oxidase, encoded by dhaS or aldY or aldX.

Pyrimidine metabolism
- Cytosine + Alpha-D-Ribose 1-phosphate -> Cytidine + Phosphate in the cytosol. Pyrimidine-nucleoside phosphorylase (cytosine) (EC 2.4.2.2), encoded by pdp.

Pyruvate metabolism
- Acetyl-CoA + Phosphate -> Acetyl phosphate + CoA in the cytosol. Phosphotransacetylase (EC 2.3.1.8), encoded by pta. Closed in the default model.

Anaplerotic Reactions
- H2O + Diphosphate -> H+ + 2 Phosphate in the cytosol. Inorganic diphosphatase (EC 3.6.1.1), encoded by ppaC.
- ATP + Oxaloacetate -> ADP + CO2 + Phosphoenolpyruvate in the cytosol. Phosphoenolpyruvate carboxykinase (EC 4.1.1.49), encoded by pckA.

Nucleotides
- ATP + H+ + Sulfate -> Adenosine 5'-phosphosulfate + Diphosphate in the cytosol. Sulfate adenylyltransferase (EC 2.7.7.4), encoded by sat.

Carbohydrates and related molecules
- FADH2 [cytosol] + 2 H+ [extracellular space] + Menaquinone 7 [cytosol] -> FAD [cytosol] + 2 H+ [cytosol] + Menaquinol 7 [cytosol]. Succinate dehydrogenase, encoded by sdhC and sdhA and sdhB.

Photorespiration/Glyoxylate Degredation
- H+ + Oxalate -> CO2 + Formate in the cytosol. Oxalate decarboxylase (EC 4.1.1.2), encoded by oxdC or oxdD.

Phosphate and sulfur
- 4 H+ + 3 NADPH + Sulfite -> 3 H2O + Hydrogen sulfide + 3 NADP+ in the cytosol. Sulfite reductase  NADPH2 (EC 1.8.1.2), encoded by cysI or cysJ.

Aminosugars metabolism
- UDP-N-acetyl-D-glucosamine -> UDP N acetyl D galactosamine in the cytosol. UDP N acetylglucosamine 4 epimerase (EC 5.1.3.7, 5.1.3.2), encoded by ytcB or galE.